One subsystem of Cupriavidus_0 (cgj-tang/MAMBO_MCMC_run), a genome-scale metabolic model of an organism or community that the file does not name: 24 reactions and 62 genes.
The model file names no subsystems; reactions are grouped by the subsystem or pathway that their identifiers have in BiGG, VMH, KEGG or MetaCyc, so a group may be only a fragment of its pathway.

- H2O + Methacrylyl-CoA <-> (S)-3-Hydroxyisobutyryl-CoA in the cytosol_0. (S)-3-Hydroxyisobutyryl-CoA hydro-lyase (EC 4.2.1.17), encoded by ((kb|g.551.peg.4313) or (kb|g.551.peg.3334)) or ((kb|g.551.peg.5682) or (kb|g.551.peg.4536) or (kb|g.551.peg.3329) or (kb|g.551.peg.1257) or (kb|g.551.peg.1830) or (kb|g.551.peg.1318) or (kb|g.551.peg.5372) or (kb|g.551.peg.4079) or (kb|g.551.peg.3039) or (kb|g.551.peg.589) or (kb|g.551.peg.5560) or (kb|g.551.peg.5430) or (kb|g.551.peg.1408) or (kb|g.551.peg.430) or (kb|g.551.peg.3766) or (kb|g.551.peg.1847) or (kb|g.551.peg.3803) or (kb|g.551.peg.3079) or (kb|g.551.peg.1548) or (kb|g.551.peg.4856) or (kb|g.551.peg.2312) or (kb|g.551.peg.1530) or (kb|g.551.peg.3865) or (kb|g.551.peg.1840) or (kb|g.551.peg.4376) or (kb|g.551.peg.6483) or (kb|g.551.peg.2595) or (kb|g.551.peg.2442) or (kb|g.551.peg.2552) or (kb|g.551.peg.1173) or (kb|g.551.peg.759) or (kb|g.551.peg.4207)).
- H2O + (S)-3-Hydroxyisobutyryl-CoA -> CoA + H+ + 3-Hydroxyisobutyrate in the cytosol_0. (S)-3-Hydroxyisobutyryl-CoA hydrolase (EC 3.1.2.4), encoded by kb|g.551.peg.4442.
- NAD + 2-methyl-3-hydroxy-butyryl-CoA <-> NADH + H+ + 2-Methylacetoacetyl-CoA in the cytosol_0. (2S,3S)-3-hydroxy-2-methylbutanoyl-CoA:NAD+ oxidoreductase (EC 1.1.1.178, 1.1.1.35), encoded by unknown gene and ((kb|g.551.peg.430) or (kb|g.551.peg.3329) or (kb|g.551.peg.1548) or (kb|g.551.peg.5430) or (kb|g.551.peg.678) or (kb|g.551.peg.4915)).
- Acetyl-CoA + Propionyl-CoA <-> CoA + 2-Methylacetoacetyl-CoA in the cytosol_0. Propanoyl-CoA:acetyl-CoA C-acyltransferase (EC 2.3.1.16, 2.3.1.9), encoded by (kb|g.551.peg.5408) or (kb|g.551.peg.1094) or (kb|g.551.peg.12) or (kb|g.551.peg.4420) or (kb|g.551.peg.1753) or (kb|g.551.peg.1014) or (kb|g.551.peg.1915) or (kb|g.551.peg.1373) or (kb|g.551.peg.1311) or (kb|g.551.peg.3553).
- 2-Oxoglutarate + L-Leucine <-> L-Glutamate + 4MOP in the cytosol_0. L-Leucine:2-oxoglutarate aminotransferase (EC 2.6.1.42, 2.6.1.6, 2.6.1.67), encoded by kb|g.551.peg.4483.
- 2-Oxoglutarate + L-Isoleucine <-> L-Glutamate + 3MOP in the cytosol_0. L-Isoleucine:2-oxoglutarate aminotransferase (EC 2.6.1.42), encoded by kb|g.551.peg.4483.
- 2-Oxoglutarate + L-Valine <-> L-Glutamate + 3-Methyl-2-oxobutanoate in the cytosol_0. L-Valine:2-oxoglutarate aminotransferase (EC 2.6.1.42, 2.6.1.6), encoded by kb|g.551.peg.4483.
- TPP + H+ + 3-Methyl-2-oxobutanoate -> CO2 + 2-Methyl-1-hydroxypropyl-TPP in the cytosol_0. rxn07430 (EC 1.2.4.4), encoded by (kb|g.551.peg.5090) and (kb|g.551.peg.5828).
- Lipoamide + 2-Methyl-1-hydroxypropyl-TPP <-> TPP + S-(2-Methylpropionyl)-dihydrolipoamide in the cytosol_0. rxn07431 (EC 1.2.4.4), encoded by (kb|g.551.peg.5090) and (kb|g.551.peg.5828).
- Lipoamide + 2-Methyl-1-hydroxybutyl-TPP <-> TPP + S-(2-Methylbutanoyl)-dihydrolipoamide-E in the cytosol_0. rxn07435 (EC 1.2.4.4), encoded by (kb|g.551.peg.5090) and (kb|g.551.peg.5828).
- TPP + H+ + 3MOP -> CO2 + 2-Methyl-1-hydroxybutyl-TPP in the cytosol_0. rxn07434 (EC 1.2.4.4), encoded by (kb|g.551.peg.5090) and (kb|g.551.peg.5828).
- TPP + H+ + 4MOP -> CO2 + 3-Methyl-1-hydroxybutyl-TPP in the cytosol_0. rxn07432 (EC 1.2.4.4), encoded by (kb|g.551.peg.5090) and (kb|g.551.peg.5828).
- Lipoamide + 3-Methyl-1-hydroxybutyl-TPP <-> TPP + S-(3-Methylbutanoyl)-dihydrolipoamide-E in the cytosol_0. rxn07433 (EC 1.2.4.4), encoded by (kb|g.551.peg.5090) and (kb|g.551.peg.5828).
- Dihydrolipoamide + Isovaleryl-CoA <-> CoA + S-(3-Methylbutanoyl)-dihydrolipoamide-E in the cytosol_0. 3-methylbutanoyl-CoA:enzyme N6-(dihydrolipoyl)lysine (EC 2.3.1.168), encoded by kb|g.551.peg.5537.
- Dihydrolipoamide + 2-Methylbutyryl-CoA <-> CoA + S-(2-Methylbutanoyl)-dihydrolipoamide-E in the cytosol_0. (S)-2-methylbutanoyl-CoA:enzyme N6-(dihydrolipoyl)lysine (EC 2.3.1.168), encoded by kb|g.551.peg.5537.
- Dihydrolipoamide + Isobutyryl-CoA <-> CoA + S-(2-Methylpropionyl)-dihydrolipoamide in the cytosol_0. 2-methylpropanoyl-CoA:enzyme N6-(dihydrolipoyl)lysine (EC 2.3.1.168), encoded by kb|g.551.peg.5537.
- H2O + NAD + L-Valine <-> NADH + NH3 + H+ + 3-Methyl-2-oxobutanoate in the cytosol_0. L-Valine:NAD+ oxidoreductase(deaminating) (EC 1.4.1.-, 1.4.1.23, 1.4.1.9), encoded by kb|g.551.peg.6496.
- H2O + NAD + L-Leucine <-> NADH + NH3 + H+ + 4MOP in the cytosol_0. L-leucine:NAD+ oxidoreductase(deaminating) (EC 1.4.1.9), encoded by kb|g.551.peg.6496.
- FADH2 + Dimethylacryloyl-CoA -> FAD + Isovaleryl-CoA in the cytosol_0. 3-Methylbutanoyl-CoA:(acceptor) 2,3-oxidoreductase (EC 1.3.8.4, 1.3.99.10, 1.3.99.3), encoded by (kb|g.551.peg.6349) or (kb|g.551.peg.1768) or (kb|g.551.peg.6181).
- HMG-CoA <-> H2O + 3-Methylglutaconyl-CoA in the cytosol_0. (S)-3-Hydroxy-3-methylglutaryl-CoA hydro-lyase (EC 4.2.1.18), encoded by kb|g.551.peg.1114.
- ATP + H2CO3 + Dimethylacryloyl-CoA <-> ADP + Phosphate + H+ + 3-Methylglutaconyl-CoA in the cytosol_0. 3-Methylcrotonoyl-CoA:carbon-dioxide ligase (ADP-forming) (EC 6.4.1.4), encoded by ((kb|g.551.peg.1751) or (kb|g.551.peg.6432)) or (((kb|g.551.peg.1180) or (kb|g.551.peg.6381)) and unknown gene).
- L-methylmalonyl-CoA <-> Succinyl-CoA in the cytosol_0. 2 Methyl 3 oxopropanoyl CoA CoA carbonylmutase (EC 5.4.99.2), encoded by kb|g.551.peg.6021.
- L-Alanine + 3-Oxo-2-methylpropanoate <-> Pyruvate + L-3-Amino-isobutyrate in the cytosol_0. L-Alanine:3-oxopropanoate aminotransferase (EC 2.6.1.18), encoded by kb|g.551.peg.6612.
- 2-methyl-3-hydroxy-butyryl-CoA <-> H2O + Tiglyl-CoA in the cytosol_0. (2S,3S)-3-Hydroxy-2-methylbutanoyl-CoA hydro-liase (EC 4.2.1.17), encoded by (kb|g.551.peg.5682) or (kb|g.551.peg.4536) or (kb|g.551.peg.3329) or (kb|g.551.peg.1257) or (kb|g.551.peg.1830) or (kb|g.551.peg.1318) or (kb|g.551.peg.5372) or (kb|g.551.peg.4079) or (kb|g.551.peg.3039) or (kb|g.551.peg.589) or (kb|g.551.peg.5560) or (kb|g.551.peg.5430) or (kb|g.551.peg.1408) or (kb|g.551.peg.430) or (kb|g.551.peg.3766) or (kb|g.551.peg.1847) or (kb|g.551.peg.3803) or (kb|g.551.peg.3079) or (kb|g.551.peg.1548) or (kb|g.551.peg.4856) or (kb|g.551.peg.2312) or (kb|g.551.peg.1530) or (kb|g.551.peg.3865) or (kb|g.551.peg.1840) or (kb|g.551.peg.4376) or (kb|g.551.peg.6483) or (kb|g.551.peg.2595) or (kb|g.551.peg.2442) or (kb|g.551.peg.2552) or (kb|g.551.peg.1173) or (kb|g.551.peg.759) or (kb|g.551.peg.4207).

Subsystem: Valine, leucine and isoleucine degradation